Glycolysis / Gluconeogenesis in an organism or community that the file does not name
Subsystem of TBepi2057 (joshamilton/Hamilton_acI_2017), a genome-scale metabolic model of an organism or community that the file does not name. It holds 12 reactions and 13 genes.
The model file names no subsystems; reactions are grouped by the subsystem or pathway that their identifiers have in BiGG, VMH, KEGG or MetaCyc, so a group may be only a fragment of its pathway.

1. 2-Phospho-D-glycerate hydro-lyase (rxn00459_c), EC 4.2.1.11
   2-Phospho-D-glycerate <=> Phosphoenolpyruvate  (cytosol)
   Genes: TBepi2057_CDS_1429

2. ATP:pyruvate O2-phosphotransferase (rxn00148_c), EC 2.7.1.40
   Pyruvate <=> Phosphoenolpyruvate  (cytosol)
   Genes: TBepi2057_CDS_1514

3. D-Glyceraldehyde-3-phosphate:NAD+ oxidoreductase(phosphorylating) (rxn00781_c), EC 1.2.1.12, 1.2.1.59
   Glyceraldehyde3-phosphate <=> 1,3-Bisphospho-D-glycerate  (cytosol)
   Genes: TBepi2057_CDS_1263

4. ATP:3-phospho-D-glycerate 1-phosphotransferase (rxn01100_c), EC 2.7.2.3
   3-Phosphoglycerate <=> 1,3-Bisphospho-D-glycerate  (cytosol)
   Genes: TBepi2057_CDS_1262

5. Ethanol:NAD+ oxidoreductase (rxn00543_c), EC 1.1.1.1, 1.1.1.71
   Ethanol <=> Acetaldehyde  (cytosol)
   Genes: TBepi2057_CDS_1106 or TBepi2057_CDS_1102

6. Acetaldehyde:NAD+ oxidoreductase (rxn00506_c), EC 1.2.1.3, 1.2.1.5
   Acetaldehyde => Acetate  (cytosol)
   Genes: TBepi2057_CDS_1238

7. 2-Phospho-D-glycerate 2,3-phosphomutase (rxn01106_c), EC 5.4.2.1, 5.4.2.11, 5.4.2.12
   2-Phospho-D-glycerate <=> 3-Phosphoglycerate  (cytosol)
   Genes: TBepi2057_CDS_1659

8. alpha-D-Glucose 6-phosphate ketol-isomerase (rxn01977_c), EC 5.1.3.15, 5.3.1.9
   D-glucose-6-phosphate <=> beta-D-Glucose 6-phosphate  (cytosol)
   Genes: TBepi2057_CDS_1258

9. beta-D-Glucose 6-phosphate ketol-isomerase (rxn02380_c), EC 5.3.1.9
   beta-D-Glucose 6-phosphate <=> D-fructose-6-phosphate  (cytosol)
   Genes: TBepi2057_CDS_1258

10. D-Glyceraldehyde-3-phosphate ketol-isomerase (rxn00747_c), EC 5.3.1.1
   Glyceraldehyde3-phosphate <=> Glycerone-phosphate  (cytosol)
   Genes: TBepi2057_CDS_1261

11. pyruvate:thiamin diphosphate acetaldehydetransferase (rxn00011_c), EC 1.2.4.1, 2.2.1.6, 4.1.1.1
   Pyruvate + TPP => 2-Hydroxyethyl-ThPP  (cytosol)
   Genes: (TBepi2057_CDS_1455 and TBepi2057_CDS_1456) or TBepi2057_CDS_1232

12. 2-(alpha-Hydroxyethyl)thiamine diphosphate:lipoamide (rxn02342_c), EC 1.2.4.1
   Lipoamide + 2-Hydroxyethyl-ThPP <=> TPP + S-Acetyldihydrolipoamide  (cytosol)
   Genes: TBepi2057_CDS_1232